One subsystem of KBase model GCF_000024405.1, a genome-scale metabolic model of Sebaldella termitidis ATCC 33386: 4 reactions and 11 genes.
The model file names no subsystems; reactions are grouped by the subsystem or pathway that their identifiers have in BiGG, VMH, KEGG or MetaCyc, so a group may be only a fragment of its pathway.

1. D-arabino-hex-3-ulose-6-phosphate isomerase, EC 5.3.1.27
   D-arabino-6-Phospho-hex-3-ulose <-> D-fructose-6-phosphate  (cytosol)
   Genes: STERM_RS19025 and STERM_RS15850 and STERM_RS09095

2. ATP:D-fructose-6-phosphate 1-phosphotransferase, EC 2.7.1.11
   ATP + D-fructose-6-phosphate <-> ADP + H+ + D-fructose-1,6-bisphosphate  (cytosol)
   Genes: STERM_RS08435

3. D-Fructose-1,6-bisphosphate 1-phosphohydrolase, EC 3.1.3.11
   H2O + D-fructose-1,6-bisphosphate -> Phosphate + D-fructose-6-phosphate  (cytosol)
   Genes: STERM_RS09950

4. D-fructose-1,6-bisphosphate D-glyceraldehyde-3-phosphate-lyase (glycerone-phosphate-forming), EC 4.1.2.13
   D-fructose-1,6-bisphosphate <-> Glycerone-phosphate + Glyceraldehyde3-phosphate  (cytosol)
   Genes: STERM_RS10000 and STERM_RS08110 and STERM_RS02485 and STERM_RS03225 and STERM_RS13515 and STERM_RS13510

Subsystem: Methane metabolism